One subsystem of GCF_000154205.1_ASM15420v1_genomic (zimmmermann-kogadeeva-group/GEMsembler), a genome-scale metabolic model of an organism or community that the file does not name: 6 reactions and 2 genes.

1. D-glucose-6-phosphate aldose-ketose-isomerase, EC 5.3.1.9
   D-glucose-6-phosphate <-> D-fructose-6-phosphate  (cytosol)
   Genes: NZ_DS362242.1_164379_165710

2. L-glutamine:D-fructose-6-phosphate isomerase (deaminating), EC 2.6.1.16, 5.3.1.19
   L-Glutamine + D-fructose-6-phosphate <-> L-Glutamate + D-Glucosamine phosphate  (cytosol)
   Genes: NZ_DS362243.1_114578_116419

3. L-glutamine:D-fructose-6-phosphate isomerase (deaminating), EC 2.6.1.16, 5.3.1.19
   L-Glutamine + 6-O-phosphonato-beta-D-fructofuranose <-> L-Glutamate + D-Glucosamine phosphate  (cytosol)
   Genes: NZ_DS362243.1_114578_116419

4. beta-D-Glucose 6-phosphate ketol-isomerase, EC 5.3.1.9
   beta-D-Glucose 6-phosphate <-> D-fructose-6-phosphate  (cytosol)
   Genes: NZ_DS362242.1_164379_165710

5. alpha-D-Glucose 6-phosphate ketol-isomerase, EC 5.3.1.9
   D-glucose-6-phosphate <-> beta-D-Glucose 6-phosphate  (cytosol)
   Genes: NZ_DS362242.1_164379_165710

6. alpha-D-Glucose 6-phosphate ketol-isomerase, EC 5.3.1.9
   6-O-phosphonato-alpha-D-glucopyranose <-> 6-O-phosphonato-beta-D-fructofuranose  (cytosol)
   Genes: NZ_DS362242.1_164379_165710

Subsystem: UDP-N-acetyl-D-galactosamine biosynthesis III